Cysteine Metabolism in Saccharomyces cerevisiae S288C
Subsystem of imm904_new (hongzhonglu/Unified_Yeast_GEMs_Database), a genome-scale metabolic model of Saccharomyces cerevisiae S288C. It holds 6 reactions and 9 genes.
The model file names no subsystems; reactions are grouped by the subsystem or pathway that their identifiers have in BiGG, VMH, KEGG or MetaCyc, so a group may be only a fragment of its pathway.

reaction | equation | compartment | EC | gene rule | PMID
cysteine synthase | O Acetyl L serine + Hydrogen sulfide -> Acetate + L Cysteine + H | cytosol | 2.5.1.47, 2.5.1.65 | MCY1 [YGR012W] | -
sulfate adenylyltransferase ADP | ADP + H + Sulfate <-> Adenosine 5 phosphosulfate + Phosphate | cytosol | 2.7.7.5 | APA1 [YCL050C] | -
adenylyl sulfate kinase | Adenosine 5 phosphosulfate + ATP -> ADP + H + 3 Phosphoadenylyl sulfate | cytosol | 2.7.1.25 | MET14 [YKL001C] | -
phosphoadenylyl sulfate reductase thioredoxin | 3 Phosphoadenylyl sulfate + Reduced thioredoxin -> 2 H + Adenosine 3 5 bisphosphate + Sulfite + Oxidized thioredoxin | cytosol | 1.8.4.8 | (MET16 [YPR167C] and TRX1 [YLR043C]) or (MET16 [YPR167C] and TRX2 [YGR209C]) | -
3 5 bisphosphate nucleotidase | H2O + Adenosine 3 5 bisphosphate -> AMP + Phosphate | cytosol | 3.1.3.7, 3.1.3.97 | MET22 [YOL064C] | -
sulfite reductase NADPH2 | 3 H2O + Hydrogen sulfide + 3 Nicotinamide adenine dinucleotide phosphate <-> 5 H + 3 Nicotinamide adenine dinucleotide phosphate reduced + Sulfite | cytosol | 1.8.1.2 | MET10 [YFR030W] or MET5 [YJR137C] | -